One subsystem of Path2Models BMID000000141108, a genome-scale metabolic model of Aspergillus oryzae (strain ATCC 42149 / RIB 40): 7 reactions and 15 genes.
The model assigns no subsystems; reactions are grouped by the KEGG pathway of their KEGG reaction, so a group may be only a fragment of its pathway. Arrows are two-way because the pipeline did not curate directions.

- H2O + NAD(+) + L-glutamate ⇌ H(+) + NADH(2-) + NH4(+) + 2-oxoglutarate in the intracellular. L-glutamate:NAD+ oxidoreductase (deaminating) (EC 1.4.1.2, 1.4.1.3, 1.4.1.4), encoded by AOR_1_1290164 or AOR_1_1630144 or AOR_1_1744194 or AOR_1_226094. KEGG R00243.
- H2O + L-alanine zwitterion + NAD(+) ⇌ H(+) + NADH(2-) + NH4(+) + pyruvate in the intracellular. L-Alanine:NAD+ oxidoreductase (deaminating) (EC 1.4.1.1), encoded by AOR_1_1620194 or AOR_1_284154. KEGG R00396.
- H(+) + 3-sulfino-L-alanine ⇌ dioxygen + L-cysteine zwitterion in the intracellular. L-Cysteine:oxygen oxidoreductase (EC 1.13.11.20), encoded by AOR_1_1144084 or AOR_1_1312184. KEGG R00893.
- H(+) + L-cysteate(1-) ⇌ CO(2) + taurine in the intracellular. 3-Sulfo-L-alanine carboxy-lyase (taurine-forming) (EC 4.1.1.-, 4.1.1.15, 4.1.1.29), encoded by AOR_1_1170154 or AOR_1_562034 or AOR_1_946174. KEGG R01682.
- H(+) + 3-sulfino-L-alanine ⇌ CO(2) + hypotaurine zwitterion in the intracellular. 3-Sulfino-L-alanine carboxy-lyase (EC 4.1.1.15, 4.1.1.29), encoded by AOR_1_1170154 or AOR_1_562034 or AOR_1_946174. KEGG R02466.
- taurine + (5-L-Glutamyl)-peptide ⇌ a peptide + 5-Glutamyl-taurine in the intracellular. (5-L-glutamyl)-peptide:taurine 5-glutamyltransferase (EC 2.3.2.2), encoded by AOR_1_316174 or AOR_1_346184 or AOR_1_928094. KEGG R01687.
- acetyl phosphate(2-) + ADP ⇌ acetate + ATP in the intracellular. ATP:acetate phosphotransferase (EC 2.7.2.1, 2.7.2.15), encoded by AOR_1_1096154. KEGG R00315.

Genes: AOR_1_1290164, AOR_1_1630144, AOR_1_1744194, AOR_1_226094, AOR_1_1144084, AOR_1_1312184, AOR_1_1170154, AOR_1_562034, AOR_1_946174, AOR_1_316174, AOR_1_346184, AOR_1_928094, AOR_1_1096154, AOR_1_1620194, AOR_1_284154

Subsystem: Taurine and hypotaurine metabolism